A KEGG organism pathway
Organism: Salmonella enterica subsp. enterica serovar Typhimurium LT2 (Prokaryotes > Bacteria > Enterobacteria > Salmonella)
Derived from the reference map by orthology, which does not show that the pathway is active here.

## Reaction sequence 1
(1) Pyruvate => (S)-2-Acetolactate. (S)-2-Acetolactate + CO2 <=> 2 Pyruvate (R00226, EC 2.2.1.6). Catalysed by acetolactate synthase I/II/III large subunit: ilvI (STM0116), ilvB (STM3796), ilvG (STM3901); acetolactate synthase I/III small subunit: ilvH (STM0117), ilvN (STM3795); acetolactate synthase II small subunit: ilvM (STM3902).
(2) (S)-2-Acetolactate <=> 3-Hydroxy-3-methyl-2-oxobutanoic acid (R05071, EC 1.1.1.86). Catalysed by ketol-acid reductoisomerase: ilvC (STM3909).
(3) 3-Hydroxy-3-methyl-2-oxobutanoic acid <=> (R)-2,3-Dihydroxy-3-methylbutanoate. (R)-2,3-Dihydroxy-3-methylbutanoate + NADP+ <=> 3-Hydroxy-3-methyl-2-oxobutanoic acid + NADPH + H+ (R04440, EC 1.1.1.86). Catalysed by ketol-acid reductoisomerase: ilvC.
- Alternative to steps 2-3: (S)-2-Acetolactate => (R)-2,3-Dihydroxy-3-methylbutanoate. (R)-2,3-Dihydroxy-3-methylbutanoate + NADP+ <=> (S)-2-Acetolactate + NADPH + H+ (R04439, EC 1.1.1.86). Catalysed by ketol-acid reductoisomerase: ilvC.
(4) (R)-2,3-Dihydroxy-3-methylbutanoate => 3-Methyl-2-oxobutanoic acid. (R)-2,3-Dihydroxy-3-methylbutanoate <=> 3-Methyl-2-oxobutanoic acid + H2O (R04441, EC 4.2.1.9). Catalysed by dihydroxy-acid dehydratase: STM3531, ilvD (STM3904).
(5) 3-Methyl-2-oxobutanoic acid => L-Valine. L-Valine + 2-Oxoglutarate <=> 3-Methyl-2-oxobutanoic acid + L-Glutamate (R01214, EC 2.6.1.42). Catalysed by branched-chain amino acid aminotransferase: ilvE (STM3903).
(6) New starting compound: 2-Oxobutanoate => (S)-2-Aceto-2-hydroxybutanoate. Pyruvate + 2-Oxobutanoate <=> (S)-2-Aceto-2-hydroxybutanoate + CO2 (R08648, EC 2.2.1.6). Catalysed by acetolactate synthase I/II/III large subunit: ilvI, ilvB, ilvG; acetolactate synthase I/III small subunit: ilvH, ilvN; acetolactate synthase II small subunit: ilvM.
(7) (S)-2-Aceto-2-hydroxybutanoate <=> (R)-3-Hydroxy-3-methyl-2-oxopentanoate (R05069, EC 1.1.1.86). Catalysed by ketol-acid reductoisomerase: ilvC.
(8) (R)-3-Hydroxy-3-methyl-2-oxopentanoate <=> (R)-2,3-Dihydroxy-3-methylpentanoate. (R)-2,3-Dihydroxy-3-methylpentanoate + NADP+ <=> (R)-3-Hydroxy-3-methyl-2-oxopentanoate + NADPH + H+ (R05068, EC 1.1.1.86). Catalysed by ketol-acid reductoisomerase: ilvC.
(9) (R)-2,3-Dihydroxy-3-methylpentanoate => (S)-3-Methyl-2-oxopentanoic acid. (R)-2,3-Dihydroxy-3-methylpentanoate <=> (S)-3-Methyl-2-oxopentanoic acid + H2O (R05070, EC 4.2.1.9). Catalysed by dihydroxy-acid dehydratase: STM3531, ilvD.
(10) (S)-3-Methyl-2-oxopentanoic acid => L-Isoleucine. L-Isoleucine + 2-Oxoglutarate <=> (S)-3-Methyl-2-oxopentanoic acid + L-Glutamate (R02199, EC 2.6.1.42). Catalysed by branched-chain amino acid aminotransferase: ilvE.

## Reaction sequence 2
(1) 3-Methyl-2-oxobutanoic acid + Acetyl-CoA => alpha-Isopropylmalate. alpha-Isopropylmalate + CoA <=> Acetyl-CoA + 3-Methyl-2-oxobutanoic acid + H2O (R01213, EC 2.3.3.13). Catalysed by 2-isopropylmalate synthase: leuA (STM0113).
(2) alpha-Isopropylmalate <=> (2R,3S)-3-Isopropylmalate. alpha-Isopropylmalate <=> 2-Isopropylmaleate + H2O (R03968, EC 4.2.1.33). Catalysed by 3-isopropylmalate/(R)-2-methylmalate dehydratase large subunit: STM0329, leuC (STM0111); 3-isopropylmalate/(R)-2-methylmalate dehydratase small subunit: STM0330, leuD (STM0110). Then: (2R,3S)-3-Isopropylmalate <=> 2-Isopropylmaleate + H2O (R04001, EC 4.2.1.33). Catalysed by 3-isopropylmalate/(R)-2-methylmalate dehydratase large subunit: STM0329, leuC; 3-isopropylmalate/(R)-2-methylmalate dehydratase small subunit: STM0330, leuD.
(3) (2R,3S)-3-Isopropylmalate => 4-Methyl-2-oxopentanoate. (2R,3S)-3-Isopropylmalate + NAD+ <=> (2S)-2-Isopropyl-3-oxosuccinate + NADH + H+ (R04426, EC 1.1.1.85). Catalysed by 3-isopropylmalate dehydrogenase: leuB (STM0112). Then: 4-Methyl-2-oxopentanoate + CO2 <=> (2S)-2-Isopropyl-3-oxosuccinate (R01652). Non-enzymatic.

## Reaction sequence 3 (genes listed for only part of it)
(1) Pyruvate => (R)-2-Methylmalate. Reaction R07399. No gene is listed for this step.
(2) (R)-2-Methylmalate => 2-Methylmaleate. (R)-2-Methylmalate <=> 2-Methylmaleate + H2O (R03896, EC 4.2.1.35). Catalysed by 3-isopropylmalate/(R)-2-methylmalate dehydratase large subunit: STM0329, leuC; 3-isopropylmalate/(R)-2-methylmalate dehydratase small subunit: STM0330, leuD.
(3) 2-Methylmaleate => D-erythro-3-Methylmalate. 2-Methylmaleate + H2O <=> D-erythro-3-Methylmalate (R03898, EC 4.2.1.35). Catalysed by 3-isopropylmalate/(R)-2-methylmalate dehydratase large subunit: STM0329, leuC; 3-isopropylmalate/(R)-2-methylmalate dehydratase small subunit: STM0330, leuD.
(4) D-erythro-3-Methylmalate => 2-Oxobutanoate. 2-Oxobutanoate + CO2 + NADH + H+ <=> D-erythro-3-Methylmalate + NAD+ (R00994, EC 1.1.1.85). Catalysed by 3-isopropylmalate dehydrogenase: leuB.

## Further reactions
- L-Threonine => 2-Oxobutanoate. L-Threonine <=> 2-Oxobutanoate + Ammonia (R00996, EC 4.3.1.19). Catalysed by threonine dehydratase: tdcB (STM3244), ilvA (STM3905).
- 3-Methyl-2-oxobutanoic acid <=> L-Valine. L-Valine + Pyruvate <=> 3-Methyl-2-oxobutanoic acid + L-Alanine (R01215, EC 2.6.1.66). Catalysed by valine--pyruvate aminotransferase: avtA (STM3665); alanine-synthesizing transaminase: yfbQ (STM2331).
- L-Leucine <=> 4-Methyl-2-oxopentanoate. L-Leucine + 2-Oxoglutarate <=> 4-Methyl-2-oxopentanoate + L-Glutamate (R01090, EC 2.6.1.42). Catalysed by branched-chain amino acid aminotransferase: ilvE.

## Compounds on the reference map, across all species
Pyruvate; Acetyl-CoA; 2-Oxobutanoate; L-Leucine; 3-Methyl-2-oxobutanoic acid; L-Valine; L-Threonine; 4-Methyl-2-oxopentanoate; L-Isoleucine; (S)-3-Methyl-2-oxopentanoic acid; 2-Methylmaleate; alpha-Isopropylmalate; (R)-2-Methylmalate; 2-Isopropylmaleate; 3-Hydroxy-3-methyl-2-oxobutanoic acid; (2S)-2-Isopropyl-3-oxosuccinate; (R)-2,3-Dihydroxy-3-methylbutanoate; (2R,3S)-3-Isopropylmalate; (S)-2-Aceto-2-hydroxybutanoate; (R)-2,3-Dihydroxy-3-methylpentanoate; (S)-2-Acetolactate; D-erythro-3-Methylmalate; (R)-3-Hydroxy-3-methyl-2-oxopentanoate

The pathway described above: Valine, leucine and isoleucine biosynthesis - Salmonella enterica subsp. enterica serovar Typhimurium LT2
KEGG pathway stm00290
Class: Metabolism > Amino acid metabolism

## Modules complete in this genome
- Valine/isoleucine biosynthesis, pyruvate => valine / 2-oxobutanoate => isoleucine (M00019)
- Isoleucine biosynthesis, threonine => 2-oxobutanoate => isoleucine (M00570)
- Leucine biosynthesis, 2-oxoisovalerate => 2-oxoisocaproate (M00432)

## Related pathways
- Glycine, serine and threonine metabolism; Valine, leucine and isoleucine degradation; Pyruvate metabolism
